Transport reactions in Homo sapiens (part 1 of 21)
Subsystem of blankName (saracardoso/Metabolic_Models), a genome-scale metabolic model of Homo sapiens. It holds 4034 reactions and 586 genes.

reaction | equation | compartment | EC | gene rule | PMID
MAR07294 | glucosyl-(alpha-D-mannosyl)6-beta-D-mannosyl-diacetylchitobiosyl-L-asparagine (protein) [endoplasmic reticulum] -> glucosyl-(alpha-D-mannosyl)6-beta-D-mannosyl-diacetylchitobiosyl-L-asparagine (protein) [Golgi apparatus] | several | - | - | -
MAR07295 | (alpha-D-Glucosyl)3-(alpha-D-mannosyl)8-beta-D-mannosyl-diacetylchitobiosyl-L-asparagine (protein) [endoplasmic reticulum] -> (alpha-D-Glucosyl)3-(alpha-D-mannosyl)8-beta-D-mannosyl-diacetylchitobiosyl-L-asparagine (protein) [Golgi apparatus] | several | - | - | - Closed in the default model.
MAR07296 | (alpha-D-Glucosyl)2-(alpha-D-mannosyl)8-beta-D-mannosyl-diacetylchitobiosyl-L-asparagine (protein) [endoplasmic reticulum] -> (alpha-D-Glucosyl)2-(alpha-D-mannosyl)8-beta-D-mannosyl-diacetylchitobiosyl-L-asparagine (protein) [Golgi apparatus] | several | - | - | - Closed in the default model.
MAR07297 | (alpha-D-Glucosyl)-(alpha-D-mannosyl)8-beta-D-mannosyl-diacetylchitobiosyl-L-asparagine (protein) [endoplasmic reticulum] -> (alpha-D-Glucosyl)-(alpha-D-mannosyl)8-beta-D-mannosyl-diacetylchitobiosyl-L-asparagine (protein) [Golgi apparatus] | several | - | - | - Closed in the default model.
MAR07298 | glucosyl-(alpha-D-mannosyl)7-beta-D-mannosyl-diacetylchitobiosyl-L-asparagine, isoform B (protein) [endoplasmic reticulum] -> glucosyl-(alpha-D-mannosyl)7-beta-D-mannosyl-diacetylchitobiosyl-L-asparagine, isoform B (protein) [Golgi apparatus] | several | - | - | - Closed in the default model.
MAR07299 | glucosyl-(alpha-D-mannosyl)7-beta-D-mannosyl-diacetylchitobiosyl-L-asparagine, isoform C (protein) [endoplasmic reticulum] -> glucosyl-(alpha-D-mannosyl)7-beta-D-mannosyl-diacetylchitobiosyl-L-asparagine, isoform C (protein) [Golgi apparatus] | several | - | - | - Closed in the default model.
MAR07300 | (alpha-D-mannosyl)7-beta-D-mannosyl-diacetylchitobiosyl-L-asparagine, isoform B (protein) [endoplasmic reticulum] -> (alpha-D-mannosyl)7-beta-D-mannosyl-diacetylchitobiosyl-L-asparagine, isoform B (protein) [Golgi apparatus] | several | - | - | - Closed in the default model.
MAR02514 | (4Z,7Z,10Z,13Z,16Z,19Z)-docosahexaenoyl-CoA [cytosol] <-> (4Z,7Z,10Z,13Z,16Z,19Z)-docosahexaenoyl-CoA [peroxisome] | several | - | - | -
MAR02412 | (4Z,7Z,10Z,13Z,16Z)-docosapentaenoyl-CoA [cytosol] <-> (4Z,7Z,10Z,13Z,16Z)-docosapentaenoyl-CoA [peroxisome] | several | - | - | -
MAR03106 | acetyl-CoA [cytosol] <-> acetyl-CoA [peroxisome] | several | - | - | -
MAR03481 | phytanoyl-CoA [cytosol] <-> phytanoyl-CoA [peroxisome] | several | - | SCP2 | -
MAR03517 | 4(R),8-dimethyl-nonanoyl-CoA [cytosol] <-> 4(R),8-dimethyl-nonanoyl-CoA [peroxisome] | several | - | - | -
MAR01619 | 3alpha,7alpha,12alpha-trihydroxy-5beta-cholestanate [cytosol] -> 3alpha,7alpha,12alpha-trihydroxy-5beta-cholestanate [endoplasmic reticulum] | several | 6.2.1.7 | SLC27A5 or SLC27A2 | 12543708 Closed in the default model.
MAR01620 | 3alpha,7alpha,12alpha-trihydroxy-5beta-cholestanate [cytosol] -> 3alpha,7alpha,12alpha-trihydroxy-5beta-cholestanate [mitochondria] | several | 6.2.1.7 | SLC27A5 or SLC27A2 | 12543708 Closed in the default model.
MAR01779: Lipid, Flip-Flop Intracellular Transport | 3alpha,7alpha,12alpha-trihydroxy-5beta-cholestanate [mitochondria] -> 3alpha,7alpha,12alpha-trihydroxy-5beta-cholestanate [peroxisome] | several | 2.3.1.21 | - | 12840657 Closed in the default model.
MAR01622 | 3alpha,7alpha,12alpha-trihydroxy-5beta-cholestanate [cytosol] + ATP [cytosol] + H2O [cytosol] -> 3alpha,7alpha,12alpha-trihydroxy-5beta-cholestanate [peroxisome] + ADP [cytosol] + H+ [cytosol] + Pi [cytosol] | several | - | ABCD3 | 17173541
MAR01623 | 3alpha,7alpha,12alpha-trihydroxy-5beta-cholestanate [cytosol] -> 3alpha,7alpha,12alpha-trihydroxy-5beta-cholestanate [peroxisome] | several | - | - | - Closed in the default model.
MAR01629 | 25(R)THCA-CoA [cytosol] -> 25(R)THCA-CoA [peroxisome] | several | 1.14.13.95 | CYP8B1 | 12543708 Closed in the default model.
MAR01630 | 25(R)THCA-CoA [cytosol] <-> 25(R)THCA-CoA [mitochondria] | several | 1.14.13.95 | CYP8B1 | 12543708
MAR01631 | 25(R)THCA-CoA [cytosol] -> 25(R)THCA-CoA [endoplasmic reticulum] | several | 1.14.13.95 | CYP8B1 | 12543708 Closed in the default model.
MAR02285: Postulated Transport Reaction | 25(R)THCA-CoA [endoplasmic reticulum] + ATP [endoplasmic reticulum] + H2O [endoplasmic reticulum] -> 25(R)THCA-CoA [peroxisome] + ADP [endoplasmic reticulum] + H+ [endoplasmic reticulum] + Pi [endoplasmic reticulum] | several | - | - | 12543708, 17034878 Closed in the default model.
MAR01665 | cholate [peroxisome] -> cholate [cytosol] | several | 6.2.1.7 | SLC27A5 or SLC27A2 | 12543708 Closed in the default model.
MAR01850 | cholate [cytosol] -> cholate [endoplasmic reticulum] | several | - | - | 15975683 Closed in the default model.
MAR08658 | ATP [cytosol] + cholate [cytosol] + H2O [cytosol] -> ADP [cytosol] + cholate [extracellular] + H+ [cytosol] + Pi [cytosol] | several | - | ABCB11 or ABCC3 | - Closed in the default model.
MAR08659 | cholate [extracellular] + HCO3- [cytosol] -> cholate [cytosol] + HCO3- [extracellular] | several | - | SLCO1A2 or SLCO1B3 or SLCO1B1 | - Closed in the default model.
MAR01902 | HCO3- [cytosol] + serotonin [extracellular] + S-glutathionyl-2-4-dinitrobenzene [cytosol] <-> HCO3- [extracellular] + serotonin [cytosol] + S-glutathionyl-2-4-dinitrobenzene [extracellular] | several | - | SLC7A9 or SLCO1A2 or SLCO1B3 | 14579113
MAR06060 | GSH [cytosol] + HCO3- [cytosol] + lithocholate [extracellular] <-> GSH [extracellular] + HCO3- [extracellular] + lithocholate [cytosol] | several | - | SLCO1A2 and SLCO1B3 | 11076394, 11076396, 14579113
MAR06095 | bilirubin [extracellular] + GSH [cytosol] + HCO3- [cytosol] <-> bilirubin [cytosol] + GSH [extracellular] + HCO3- [extracellular] | several | - | SLCO1A2 and SLCO1B3 | 11076394, 11076396, 14579113
MAR04765 | bilirubin [cytosol] <-> bilirubin [endoplasmic reticulum] | several | - | - | 12883891, 12856180, 11023036, 1554704, 18021224, 4553030, 793184, 8725559, 8781017, 12739169
MAR05004 | bilirubin [cytosol] + Na+ [cytosol] -> bilirubin [endoplasmic reticulum] + Na+ [endoplasmic reticulum] | several | - | CP | 11023036, 1554704, 18021224, 4553030, 8725559 Closed in the default model.
MAR06100 | GSH [cytosol] + HCO3- [cytosol] + reverse triiodthyronine [extracellular] <-> GSH [extracellular] + HCO3- [extracellular] + reverse triiodthyronine [cytosol] | several | - | SLCO1A2 and SLCO1B3 | 11076394, 11076396, 14579113
MAR06220 | 20-hydroxy-arachidonate [cytosol] + GSH [extracellular] + HCO3- [extracellular] -> 20-hydroxy-arachidonate [extracellular] + GSH [cytosol] + HCO3- [cytosol] | several | - | SLCO2A1 | 11076394, 11076396, 14579113 Closed in the default model.
MAR08771 | ATP [cytosol] + GSH [cytosol] + H2O [cytosol] -> ADP [cytosol] + GSH [mitochondria] + H+ [cytosol] + Pi [cytosol] | several | - | - | - Closed in the default model.
MAR06391 | AKG [cytosol] + GSH [mitochondria] <-> AKG [mitochondria] + GSH [cytosol] | several | - | SLC25A11 | 15845418
MAR08022 | AKG [cytosol] + L-2-aminoadipate [mitochondria] <-> AKG [mitochondria] + L-2-aminoadipate [cytosol] | several | - | SLC25A21 | -
MAR04237 | 2-oxoadipate [cytosol] + AKG [mitochondria] -> 2-oxoadipate [mitochondria] + AKG [cytosol] | several | - | SLC25A21 | 14598172 Closed in the default model.
MAR06014 | AKG [cytosol] + pyruvate [extracellular] <-> AKG [extracellular] + pyruvate [cytosol] | several | - | SLC16A8 or SLC16A6 or SLC16A7 or SLC16A3 or SLC16A1 or SLC16A4 or SLC16A5 | 12739169
MAR04933 | AKG [extracellular] + Na+ [extracellular] -> AKG [cytosol] + Na+ [cytosol] | several | - | SLC25A19 | 11287335, 11327718 Closed in the default model.
MAR06022 | acetate [extracellular] + AKG [cytosol] -> acetate [cytosol] + AKG [extracellular] | several | - | SLC16A8 or SLC16A6 or SLC16A7 or SLC16A3 or SLC16A1 or SLC16A4 or SLC16A5 | 12739169 Closed in the default model.
MAR06001 | acetate [cytosol] + acetoacetate [extracellular] -> acetate [extracellular] + acetoacetate [cytosol] | several | - | SLC16A8 or SLC16A6 or SLC16A7 or SLC16A3 or SLC16A1 or SLC16A4 or SLC16A5 | 12739169 Closed in the default model.
MAR04934 | acetate [extracellular] + Na+ [extracellular] -> acetate [cytosol] + Na+ [cytosol] | several | - | - | 12107270, 12739169, 12829793, 17245649, 18375207, 8476015, 8557697, 9786900 Closed in the default model.
MAR06015 | acetate [cytosol] + pyruvate [extracellular] <-> acetate [extracellular] + pyruvate [cytosol] | several | - | SLC16A8 or SLC16A6 or SLC16A7 or SLC16A3 or SLC16A1 or SLC16A4 or SLC16A5 | 12739169
MAR04935 | acetate [extracellular] + H+ [extracellular] -> acetate [cytosol] + H+ [cytosol] | several | - | SLC16A8 or SLC16A6 or SLC16A7 or SLC16A3 or SLC16A1 or SLC16A4 or SLC16A5 | 12107270, 12739169, 12829793, 17173541, 17245649, 18305372, 18375207, 8476015, 8557697, 9651205, 9786900 Closed in the default model.
MAR06031 | acetate [cytosol] + formate [extracellular] -> acetate [extracellular] + formate [cytosol] | several | - | SLC16A8 or SLC16A6 or SLC16A7 or SLC16A3 or SLC16A1 or SLC16A4 or SLC16A5 | 12739169 Closed in the default model.
MAR06008 | 2-hydroxybutyrate [cytosol] + acetate [extracellular] -> 2-hydroxybutyrate [extracellular] + acetate [cytosol] | several | - | SLC16A8 or SLC16A6 or SLC16A7 or SLC16A3 or SLC16A1 or SLC16A4 or SLC16A5 | 12739169 Closed in the default model.
MAR06013 | 2-hydroxybutyrate [cytosol] + retinoate [extracellular] <-> 2-hydroxybutyrate [extracellular] + retinoate [cytosol] | several | - | SLC16A8 or SLC16A6 or SLC16A7 or SLC16A3 or SLC16A1 or SLC16A4 or SLC16A5 | 12739169
MAR06054 | (R)-3-hydroxybutanoate [cytosol] + 2-hydroxybutyrate [extracellular] -> (R)-3-hydroxybutanoate [extracellular] + 2-hydroxybutyrate [cytosol] | several | - | SLC16A8 or SLC16A6 or SLC16A7 or SLC16A3 or SLC16A1 or SLC16A4 or SLC16A5 | 12739169 Closed in the default model.
MAR05018 | (R)-3-hydroxybutanoate [extracellular] + H+ [extracellular] -> (R)-3-hydroxybutanoate [cytosol] + H+ [cytosol] | several | - | SLC16A8 or SLC16A6 or SLC16A7 or SLC16A3 or SLC16A1 or SLC16A4 or SLC16A5 | 12739169, 18305372 Closed in the default model.
MAR06021 | (R)-3-hydroxybutanoate [cytosol] + pyruvate [extracellular] -> (R)-3-hydroxybutanoate [extracellular] + pyruvate [cytosol] | several | - | SLC16A8 or SLC16A6 or SLC16A7 or SLC16A3 or SLC16A1 or SLC16A4 or SLC16A5 | 12739169 Closed in the default model.
MAR06050 | (R)-3-hydroxybutanoate [cytosol] + L-lactate [extracellular] <-> (R)-3-hydroxybutanoate [extracellular] + L-lactate [cytosol] | several | - | SLC16A8 or SLC16A6 or SLC16A7 or SLC16A3 or SLC16A1 or SLC16A4 or SLC16A5 | 12739169
MAR06004 | acetoacetate [extracellular] + L-lactate [cytosol] -> acetoacetate [cytosol] + L-lactate [extracellular] | several | - | SLC16A8 or SLC16A6 or SLC16A7 or SLC16A3 or SLC16A1 or SLC16A4 or SLC16A5 | 12739169 Closed in the default model.
MAR06000 | acetoacetate [cytosol] + pyruvate [extracellular] <-> acetoacetate [extracellular] + pyruvate [cytosol] | several | - | SLC16A8 or SLC16A6 or SLC16A7 or SLC16A3 or SLC16A1 or SLC16A4 or SLC16A5 | 12739169
MAR04976 | acetoacetate [extracellular] + H+ [extracellular] -> acetoacetate [cytosol] + H+ [cytosol] | several | - | SLC16A8 or SLC16A6 or SLC16A7 or SLC16A3 or SLC16A1 or SLC16A4 or SLC16A5 | 12107270, 12739169, 12829793, 17173541, 17245649, 18305372, 18375207, 8476015, 8557697, 9786900 Closed in the default model.
MAR06002 | acetoacetate [cytosol] + formate [extracellular] -> acetoacetate [extracellular] + formate [cytosol] | several | - | SLC16A8 or SLC16A6 or SLC16A7 or SLC16A3 or SLC16A1 or SLC16A4 or SLC16A5 | 12739169 Closed in the default model.
MAR06006 | 2-hydroxybutyrate [cytosol] + acetoacetate [extracellular] -> 2-hydroxybutyrate [extracellular] + acetoacetate [cytosol] | several | - | SLC16A8 or SLC16A6 or SLC16A7 or SLC16A3 or SLC16A1 or SLC16A4 or SLC16A5 | 12739169 Closed in the default model.
MAR08075 | 2-hydroxybutyrate [extracellular] + H+ [extracellular] -> 2-hydroxybutyrate [cytosol] + H+ [cytosol] | several | - | SLC16A7 or SLC16A3 or SLC16A1 | - Closed in the default model.
MAR06007 | 2-hydroxybutyrate [cytosol] + pyruvate [extracellular] -> 2-hydroxybutyrate [extracellular] + pyruvate [cytosol] | several | - | SLC16A8 or SLC16A6 or SLC16A7 or SLC16A3 or SLC16A1 or SLC16A4 or SLC16A5 | 12739169 Closed in the default model.
MAR06016 | formate [cytosol] + pyruvate [extracellular] <-> formate [extracellular] + pyruvate [cytosol] | several | - | SLC16A8 or SLC16A6 or SLC16A7 or SLC16A3 or SLC16A1 or SLC16A4 or SLC16A5 | 12739169
MAR06009 | 2-hydroxybutyrate [cytosol] + formate [extracellular] -> 2-hydroxybutyrate [extracellular] + formate [cytosol] | several | - | SLC16A8 or SLC16A6 or SLC16A7 or SLC16A3 or SLC16A1 or SLC16A4 or SLC16A5 | 12739169 Closed in the default model.
MAR06037 | formate [cytosol] + propanoate [extracellular] -> formate [extracellular] + propanoate [cytosol] | several | - | SLC16A8 or SLC16A6 or SLC16A7 or SLC16A3 or SLC16A1 or SLC16A4 or SLC16A5 | 12739169 Closed in the default model.
MAR06023 | AKG [cytosol] + formate [extracellular] -> AKG [extracellular] + formate [cytosol] | several | - | SLC16A8 or SLC16A6 or SLC16A7 or SLC16A3 or SLC16A1 or SLC16A4 or SLC16A5 | 12739169 Closed in the default model.
MAR05992 | AKG [extracellular] + 3 Na+ [extracellular] -> AKG [cytosol] + 3 Na+ [cytosol] | several | - | SLC13A3 | 12739168, 12915942 Closed in the default model.
MAR06024 | AKG [cytosol] + propanoate [extracellular] -> AKG [extracellular] + propanoate [cytosol] | several | - | SLC16A8 or SLC16A6 or SLC16A7 or SLC16A3 or SLC16A1 or SLC16A4 or SLC16A5 | 12739169 Closed in the default model.
MAR06029 | (R)-3-hydroxybutanoate [cytosol] + AKG [extracellular] -> (R)-3-hydroxybutanoate [extracellular] + AKG [cytosol] | several | - | SLC16A8 or SLC16A6 or SLC16A7 or SLC16A3 or SLC16A1 or SLC16A4 or SLC16A5 | 12739169 Closed in the default model.
MAR06025 | acetoacetate [extracellular] + AKG [cytosol] -> acetoacetate [cytosol] + AKG [extracellular] | several | - | SLC16A8 or SLC16A6 or SLC16A7 or SLC16A3 or SLC16A1 or SLC16A4 or SLC16A5 | 12739169 Closed in the default model.
MAR06003 | acetoacetate [cytosol] + propanoate [extracellular] -> acetoacetate [extracellular] + propanoate [cytosol] | several | - | SLC16A8 or SLC16A6 or SLC16A7 or SLC16A3 or SLC16A1 or SLC16A4 or SLC16A5 | 12739169 Closed in the default model.
MAR06047 | (R)-3-hydroxybutanoate [cytosol] + acetoacetate [extracellular] -> (R)-3-hydroxybutanoate [extracellular] + acetoacetate [cytosol] | several | - | SLC16A8 or SLC16A6 or SLC16A7 or SLC16A3 or SLC16A1 or SLC16A4 or SLC16A5 | 12739169 Closed in the default model.
MAR06005 | acetoacetate [cytosol] + retinoate [extracellular] -> acetoacetate [extracellular] + retinoate [cytosol] | several | - | SLC16A8 or SLC16A6 or SLC16A7 or SLC16A3 or SLC16A1 or SLC16A4 or SLC16A5 | 12739169 Closed in the default model.
MAR06044 | propanoate [cytosol] + retinoate [extracellular] <-> propanoate [extracellular] + retinoate [cytosol] | several | - | SLC16A8 or SLC16A6 or SLC16A7 or SLC16A3 or SLC16A1 or SLC16A4 or SLC16A5 | 12739169
MAR06010 | 2-hydroxybutyrate [cytosol] + propanoate [extracellular] -> 2-hydroxybutyrate [extracellular] + propanoate [cytosol] | several | - | SLC16A8 or SLC16A6 or SLC16A7 or SLC16A3 or SLC16A1 or SLC16A4 or SLC16A5 | 12739169 Closed in the default model.
MAR06017 | propanoate [cytosol] + pyruvate [extracellular] -> propanoate [extracellular] + pyruvate [cytosol] | several | - | SLC16A8 or SLC16A6 or SLC16A7 or SLC16A3 or SLC16A1 or SLC16A4 or SLC16A5 | 12739169 Closed in the default model.
MAR06032 | acetate [cytosol] + propanoate [extracellular] -> acetate [extracellular] + propanoate [cytosol] | several | - | SLC16A8 or SLC16A6 or SLC16A7 or SLC16A3 or SLC16A1 or SLC16A4 or SLC16A5 | 12739169 Closed in the default model.
MAR06033 | acetate [extracellular] + L-lactate [cytosol] -> acetate [cytosol] + L-lactate [extracellular] | several | - | SLC16A8 or SLC16A6 or SLC16A7 or SLC16A3 or SLC16A1 or SLC16A4 or SLC16A5 | 12739169 Closed in the default model.
MAR06034 | acetate [cytosol] + butyrate [extracellular] -> acetate [extracellular] + butyrate [cytosol] | several | - | SLC16A8 or SLC16A6 or SLC16A7 or SLC16A3 or SLC16A1 or SLC16A4 or SLC16A5 | 12739169 Closed in the default model.
MAR06036 | (R)-3-hydroxybutanoate [cytosol] + acetate [extracellular] -> (R)-3-hydroxybutanoate [extracellular] + acetate [cytosol] | several | - | SLC16A8 or SLC16A6 or SLC16A7 or SLC16A3 or SLC16A1 or SLC16A4 or SLC16A5 | 12739169 Closed in the default model.
MAR06035 | acetate [cytosol] + retinoate [extracellular] -> acetate [extracellular] + retinoate [cytosol] | several | - | SLC16A8 or SLC16A6 or SLC16A7 or SLC16A3 or SLC16A1 or SLC16A4 or SLC16A5 | 12739169 Closed in the default model.
MAR08721 | retinoate [cytosol] <-> retinoate [extracellular] | several | - | - | -
MAR06020 | pyruvate [cytosol] + retinoate [extracellular] -> pyruvate [extracellular] + retinoate [cytosol] | several | - | SLC16A8 or SLC16A6 or SLC16A7 or SLC16A3 or SLC16A1 or SLC16A4 or SLC16A5 | 12739169 Closed in the default model.
MAR04928 | H+ [extracellular] + pyruvate [extracellular] -> H+ [cytosol] + pyruvate [cytosol] | several | - | SLC16A8 or SLC16A6 or SLC16A7 or SLC16A3 or SLC16A1 or SLC16A4 or SLC16A5 | 12739169, 18305372 Closed in the default model.
MAR06019 | butyrate [cytosol] + pyruvate [extracellular] <-> butyrate [extracellular] + pyruvate [cytosol] | several | - | SLC16A8 or SLC16A6 or SLC16A7 or SLC16A3 or SLC16A1 or SLC16A4 or SLC16A5 | 12739169
MAR00155 | butyrate [extracellular] -> butyrate [cytosol] | several | - | SLC27A6 or FABP3 or SLC27A1 or CD36 or SLC27A3 or FABP2 or FABP1 or FABP7 or FABP5 or SLC27A4 or FABP6 or FABP4 or FABP12 or FABP9 | - Closed in the default model.
MAR06039 | butyrate [cytosol] + formate [extracellular] -> butyrate [extracellular] + formate [cytosol] | several | - | SLC16A8 or SLC16A6 or SLC16A7 or SLC16A3 or SLC16A1 or SLC16A4 or SLC16A5 | 12739169 Closed in the default model.
MAR06012 | 2-hydroxybutyrate [cytosol] + butyrate [extracellular] -> 2-hydroxybutyrate [extracellular] + butyrate [cytosol] | several | - | SLC16A8 or SLC16A6 or SLC16A7 or SLC16A3 or SLC16A1 or SLC16A4 or SLC16A5 | 12739169 Closed in the default model.
MAR06043 | butyrate [cytosol] + propanoate [extracellular] -> butyrate [extracellular] + propanoate [cytosol] | several | - | SLC16A8 or SLC16A6 or SLC16A7 or SLC16A3 or SLC16A1 or SLC16A4 or SLC16A5 | 12739169 Closed in the default model.
MAR06027 | AKG [cytosol] + butyrate [extracellular] -> AKG [extracellular] + butyrate [cytosol] | several | - | SLC16A8 or SLC16A6 or SLC16A7 or SLC16A3 or SLC16A1 or SLC16A4 or SLC16A5 | 12739169 Closed in the default model.
MAR06030 | 2-hydroxybutyrate [cytosol] + AKG [extracellular] -> 2-hydroxybutyrate [extracellular] + AKG [cytosol] | several | - | SLC16A8 or SLC16A6 or SLC16A7 or SLC16A3 or SLC16A1 or SLC16A4 or SLC16A5 | 12739169 Closed in the default model.
MAR06026 | AKG [cytosol] + L-lactate [extracellular] -> AKG [extracellular] + L-lactate [cytosol] | several | - | SLC16A8 or SLC16A6 or SLC16A7 or SLC16A3 or SLC16A1 or SLC16A4 or SLC16A5 | 12739169 Closed in the default model.
MAR09967: Transport of 2-Oxoadipate by Alpha-Ketoglutarate Antiport | 2-oxoadipate [cytosol] + AKG [extracellular] -> AKG [cytosol] + 2-oxoadipate [extracellular] | several | 3.1.1.4 | - | - Closed in the default model.
MAR06028 | AKG [cytosol] + retinoate [extracellular] -> AKG [extracellular] + retinoate [cytosol] | several | - | SLC16A8 or SLC16A6 or SLC16A7 or SLC16A3 or SLC16A1 or SLC16A4 or SLC16A5 | 12739169 Closed in the default model.
MAR11223: Transport of Homovanillate by Oat3 | AKG [extracellular] + homovanillate [cytosol] <-> AKG [cytosol] + homovanillate [extracellular] | several | - | SLC22A8 | 11967025, 12679720, 21865262
MAR09623 | AKG [cytosol] + dehydroepiandrosterone sulfate [extracellular] -> AKG [extracellular] + dehydroepiandrosterone sulfate [cytosol] | several | - | SLC22A7 or SLC22A11 | - Closed in the default model.
MAR11518: Transport of 3-Hydroxy-Glutarate, Extracellular, Antiport | AKG [extracellular] + 3-Hydroxy-Glutarate [cytosol] <-> AKG [cytosol] + 3-Hydroxy-Glutarate [extracellular] | several | - | SLC22A8 | -
MAR09624 | AKG [cytosol] + estrone 3-sulfate [extracellular] -> AKG [extracellular] + estrone 3-sulfate [cytosol] | several | - | SLC22A7 or SLC22A11 | - Closed in the default model.
MAR11731: Transport of 2-Hydroxy-Glutarate, Extracellular, Antiport | AKG [extracellular] + 2-Hydroxy-Glutarate [cytosol] -> AKG [cytosol] + 2-Hydroxy-Glutarate [extracellular] | several | - | SLC22A8 | - Closed in the default model.
MAR04851 | AKG [cytosol] + succinate [mitochondria] -> AKG [mitochondria] + succinate [cytosol] | several | - | SLC25A10 | 14598172, 17173541, 18406340, 10585886, 4424886, 4441366, 5099217, 8329439 Closed in the default model.
MAR04852 | AKG [cytosol] + malate [mitochondria] <-> AKG [mitochondria] + malate [cytosol] | several | - | SLC25A11 | 14598172, 17173541, 18406340, 10585886, 4424886, 4441366, 5099217, 8329439
MAR06286 | AKG [mitochondria] + citrate [cytosol] + H+ [cytosol] -> AKG [cytosol] + citrate [mitochondria] + H+ [mitochondria] | several | - | SLC25A1 | 14598172 Closed in the default model.
MAR06330 | AKG [cytosol] + Pi [mitochondria] -> AKG [mitochondria] + Pi [cytosol] | several | - | SLC25A10 | 14598172, 10585886, 4424886, 4441366, 5099217, 8329439 Closed in the default model.
MAR06289 | AKG [mitochondria] + H+ [cytosol] + isocitrate [cytosol] -> AKG [cytosol] + H+ [mitochondria] + isocitrate [mitochondria] | several | - | SLC25A1 | 14598172 Closed in the default model.
MAR00713 | AKG [cytosol] + isocitrate [peroxisome] -> AKG [peroxisome] + isocitrate [cytosol] | several | - | HIF1A | 16919238, 14598172, 18406340, 8132483, 16919238, 17173541
MAR07797 | AKG [cytosol] <-> AKG [peroxisome] | several | - | - | -
MAR06290 | H+ [cytosol] + isocitrate [cytosol] + succinate [mitochondria] -> H+ [mitochondria] + isocitrate [mitochondria] + succinate [cytosol] | several | - | SLC25A1 | 14598172 Closed in the default model.
MAR04972 | citrate [cytosol] + isocitrate [mitochondria] -> citrate [mitochondria] + isocitrate [cytosol] | several | - | SLC25A1 | 14598172 Closed in the default model.
MAR04964 | citrate [mitochondria] + H+ [mitochondria] + malate [cytosol] -> citrate [cytosol] + H+ [cytosol] + malate [mitochondria] | several | - | SLC25A1 | 14598172, 18406340, 8132483, 16919238, 17173541 Closed in the default model.
MAR06287 | citrate [cytosol] + H+ [cytosol] + succinate [mitochondria] -> citrate [mitochondria] + H+ [mitochondria] + succinate [cytosol] | several | - | SLC25A1 | 14598172 Closed in the default model.
MAR04971 | citrate [mitochondria] + PEP [cytosol] -> citrate [cytosol] + PEP [mitochondria] | several | - | SLC25A1 | 14598172 Closed in the default model.
MAR06288 | citrate [cytosol] + H+ [cytosol] + oxalate [mitochondria] -> citrate [mitochondria] + H+ [mitochondria] + oxalate [cytosol] | several | - | SLC25A1 | 14598172 Closed in the default model.
MAR04957 | citrate [mitochondria] -> citrate [cytosol] | several | - | - | - Closed in the default model.
MAR00125: Citrate Transport, Mitochondrial | citrate [cytosol] + malate [mitochondria] -> citrate [mitochondria] + malate [cytosol] | several | 4.2.1.56 | SLC25A1 | 14598172 Closed in the default model.
MAR06276 | cis-aconitate [cytosol] + citrate [mitochondria] -> cis-aconitate [mitochondria] + citrate [cytosol] | several | - | SLC25A1 | 14598172 Closed in the default model.
MAR06298 | cis-aconitate [mitochondria] + PEP [cytosol] -> cis-aconitate [cytosol] + PEP [mitochondria] | several | - | SLC25A1 | 14598172 Closed in the default model.
MAR06277 | cis-aconitate [cytosol] + isocitrate [mitochondria] -> cis-aconitate [mitochondria] + isocitrate [cytosol] | several | - | SLC25A1 | 14598172 Closed in the default model.
MAR02416: Mitochondrial Carrier (Mc) Tcdb:2.A.29.7.2 | AKG [cytosol] + cis-aconitate [mitochondria] -> AKG [mitochondria] + cis-aconitate [cytosol] | several | - | SLC25A1 | 14598172, 16919238, 17173541, 18406340, 8132483 Closed in the default model.
MAR06293 | AKG [mitochondria] + cis-aconitate [cytosol] + H+ [cytosol] -> AKG [cytosol] + cis-aconitate [mitochondria] + H+ [mitochondria] | several | - | SLC25A1 | 14598172 Closed in the default model.
MAR02303: Mitochondrial Carrier (Mc) Tcdb:2.A.29.7.2 | AKG [cytosol] + isocitrate [mitochondria] -> AKG [mitochondria] + isocitrate [cytosol] | several | - | SLC25A1 | 14598172, 16919238, 17173541, 18406340, 8132483 Closed in the default model.
MAR06291 | H+ [cytosol] + isocitrate [cytosol] + malate [mitochondria] -> H+ [mitochondria] + isocitrate [mitochondria] + malate [cytosol] | several | - | SLC25A1 | 14598172 Closed in the default model.
MAR06297 | isocitrate [mitochondria] + PEP [cytosol] <-> isocitrate [cytosol] + PEP [mitochondria] | several | - | SLC25A1 | 14598172
MAR06292 | H+ [cytosol] + isocitrate [cytosol] + oxalate [mitochondria] -> H+ [mitochondria] + isocitrate [mitochondria] + oxalate [cytosol] | several | - | SLC25A1 | 14598172 Closed in the default model.
MAR02216: Mitochondrial Carrier (Mc) Tcdb:2.A.29.7.2 | isocitrate [mitochondria] + malate [cytosol] -> isocitrate [cytosol] + malate [mitochondria] | several | - | SLC25A1 | 14598172, 16919238, 17173541, 18406340, 8132483 Closed in the default model.
MAR06986 | isocitrate [cytosol] <-> isocitrate [peroxisome] | several | - | - | -
MAR02413: Mitochondrial Carrier (Mc) Tcdb:2.A.29.7.2 | isocitrate [mitochondria] + succinate [cytosol] <-> isocitrate [cytosol] + succinate [mitochondria] | several | - | SLC25A1 | 14598172, 16919238, 17173541, 18406340, 8132483
MAR09831: Transport of Isocitrate | isocitrate [extracellular] <-> isocitrate [cytosol] | several | - | - | -
MAR04854 | fumarate [cytosol] + succinate [mitochondria] -> fumarate [mitochondria] + succinate [cytosol] | several | - | SLC25A10 | 14598172, 17173541, 18406340, 10585886, 4424886, 4441366, 5099217, 8329439 Closed in the default model.
MAR04855 | fumarate [cytosol] + malate [mitochondria] <-> fumarate [mitochondria] + malate [cytosol] | several | - | SLC25A11 | 14598172, 17173541, 18406340, 10585886, 4424886, 4441366, 5099217, 8329439
MAR04865 | malate [cytosol] + Pi [mitochondria] -> malate [mitochondria] + Pi [cytosol] | several | - | SLC25A10 | 14598172, 10585886, 4424886, 4441366, 5099217, 8329439 Closed in the default model.
MAR03949 | malate [mitochondria] + OAA [cytosol] -> malate [cytosol] + OAA [mitochondria] | several | - | - | - Closed in the default model.
MAR04867 | malate [cytosol] + sulfate [mitochondria] -> malate [mitochondria] + sulfate [cytosol] | several | - | SLC25A10 | 14598172, 10585886, 4424886, 4441366, 5099217, 8329439 Closed in the default model.
MAR06295 | cis-aconitate [cytosol] + H+ [cytosol] + malate [mitochondria] -> cis-aconitate [mitochondria] + H+ [mitochondria] + malate [cytosol] | several | - | SLC25A1 | 14598172 Closed in the default model.
MAR02418: Mitochondrial Carrier (Mc) Tcdb:2.A.29.7.2 | cis-aconitate [mitochondria] + succinate [cytosol] -> cis-aconitate [cytosol] + succinate [mitochondria] | several | - | SLC25A1 | 14598172, 16919238, 17173541, 18406340, 8132483 Closed in the default model.
MAR06294 | cis-aconitate [cytosol] + H+ [cytosol] + succinate [mitochondria] -> cis-aconitate [mitochondria] + H+ [mitochondria] + succinate [cytosol] | several | - | SLC25A1 | 14598172 Closed in the default model.
MAR02420: Mitochondrial Carrier (Mc) Tcdb:2.A.29.7.2 | cis-aconitate [mitochondria] + malate [cytosol] -> cis-aconitate [cytosol] + malate [mitochondria] | several | - | SLC25A1 | 14598172, 16919238, 17173541, 18406340, 8132483 Closed in the default model.
MAR06296 | cis-aconitate [cytosol] + H+ [cytosol] + oxalate [mitochondria] -> cis-aconitate [mitochondria] + H+ [mitochondria] + oxalate [cytosol] | several | - | SLC25A1 | 14598172 Closed in the default model.
MAR02422: Mitochondrial Carrier (Mc) Tcdb:2.A.29.7.2 | cis-aconitate [mitochondria] + oxalate [cytosol] -> cis-aconitate [cytosol] + oxalate [mitochondria] | several | - | SLC25A1 | 14598172, 16919238, 17173541, 18406340, 8132483 Closed in the default model.
MAR09928: Transport of Cis-Aconitate, Extracellular | cis-aconitate [cytosol] + 3 Na+ [cytosol] -> 3 Na+ [extracellular] + cis-aconitate [extracellular] | several | - | - | - Closed in the default model.
MAR06531 | 2 chloride [extracellular] + oxalate [cytosol] -> 2 chloride [cytosol] + oxalate [extracellular] | several | - | SLC26A6 | -
MAR05990 | chloride [cytosol] + K+ [cytosol] -> chloride [extracellular] + K+ [extracellular] | several | - | SLC12A7 or SLC12A4 or SLC12A5 or SLC12A6 | 12739168, 8663127
MAR04956 | 2 chloride [extracellular] + K+ [extracellular] + Na+ [extracellular] -> 2 chloride [cytosol] + K+ [cytosol] + Na+ [cytosol] | several | - | SLC12A2 or SLC12A1 | 12739168, 8640224
MAR01525: Bicarbonate Transport (HCl/ (Hcl/NaHCO3 Exchange) | chloride [cytosol] + H+ [cytosol] + HCO3- [extracellular] + Na+ [extracellular] <-> chloride [extracellular] + H+ [extracellular] + HCO3- [cytosol] + Na+ [cytosol] | several | - | SLC4A8 or SLC4A10 | 14722772
MAR05454 | chloride [extracellular] + 2 Na+ [extracellular] + taurine [extracellular] -> chloride [cytosol] + 2 Na+ [cytosol] + taurine [cytosol] | several | - | SLC6A6 | 12719981
MAR09873: Betaine Transport by Bgt | betaine [extracellular] + chloride [extracellular] + Na+ [extracellular] <-> betaine [cytosol] + chloride [cytosol] + Na+ [cytosol] | several | - | SLC6A12 | -
MAR08890 | betaine [cytosol] -> betaine [mitochondria] | several | - | - | - Closed in the default model.
MAR09886: GABA Transport by Bgt | 4-aminobutyrate [extracellular] + chloride [extracellular] + Na+ [extracellular] <-> 4-aminobutyrate [cytosol] + chloride [cytosol] + Na+ [cytosol] | several | - | SLC6A12 | -
MAR07738 | 3 4-aminobutyrate [cytosol] + ATP [cytosol] + H2O [cytosol] -> 3 4-aminobutyrate [extracellular] + ADP [cytosol] + H+ [cytosol] + Pi [cytosol] | several | - | SLC32A1 | - Closed in the default model.
MAR04691 | 4-aminobutyrate [extracellular] + 2 Na+ [extracellular] -> 4-aminobutyrate [cytosol] + 2 Na+ [cytosol] | several | - | SLC6A13 or SLC6A12 or SLC6A11 or SLC6A1 | - Closed in the default model.
MAR04692 | 4-aminobutyrate [cytosol] <-> 4-aminobutyrate [mitochondria] | several | - | - | -
MAR01314: GABA Secretion via Secretory Vesicle (ATP Driven) | 4-aminobutyrate [cytosol] + ATP [cytosol] + H2O [cytosol] -> 4-aminobutyrate [extracellular] + ADP [cytosol] + H+ [cytosol] + Pi [cytosol] | several | - | SLC32A1 | 12750892, 15383652 Closed in the default model.
MAR08354 | 4-aminobutyrate [extracellular] + H+ [extracellular] -> 4-aminobutyrate [cytosol] + H+ [cytosol] | several | - | SLC36A1 | -
MAR09604 | 4-aminobutyrate [extracellular] + 2 chloride [extracellular] + 3 Na+ [extracellular] -> 4-aminobutyrate [cytosol] + 2 chloride [cytosol] + 3 Na+ [cytosol] | several | - | SLC6A12 | - Closed in the default model.
MAR11450: 2-Methylbutyrylglycine Transport, Extracellular | chloride [cytosol] + 3 Na+ [cytosol] + 2-methylbutyrylglycine [cytosol] -> chloride [extracellular] + 3 Na+ [extracellular] + 2-methylbutyrylglycine [extracellular] | several | - | SLC6A5 | 16899062, 2345678, 15817498, 12719981 Closed in the default model.
MAR05455 | chloride [extracellular] + glycine [extracellular] + 2 Na+ [extracellular] -> chloride [cytosol] + glycine [cytosol] + 2 Na+ [cytosol] | several | - | SLC6A9 or SLC6A14 | 12719981 Closed in the default model.
MAR11453: 3-Methyl-Crotonyl-Glycine Transport, Extracellular | chloride [cytosol] + 3 Na+ [cytosol] + 3-methylcrotonoylglycine [cytosol] -> chloride [extracellular] + 3 Na+ [extracellular] + 3-methylcrotonoylglycine [extracellular] | several | - | SLC6A5 | 20649585, 12719981 Closed in the default model.
MAR05457 | chloride [extracellular] + glycine [extracellular] + 3 Na+ [extracellular] -> chloride [cytosol] + glycine [cytosol] + 3 Na+ [cytosol] | several | - | SLC6A5 | - Closed in the default model.
MAR11456: Isovalerylglycine Transport, Extracellular | chloride [cytosol] + 3 Na+ [cytosol] + isovalerylglycine [cytosol] <-> chloride [extracellular] + 3 Na+ [extracellular] + isovalerylglycine [extracellular] | several | - | SLC6A5 | 20649585, 12719981
MAR06058 | chloride [extracellular] -> chloride [cytosol] | several | - | SLC26A7 or SLC26A9 | 12811560 Closed in the default model.
MAR13077: CLCFTRtm | chloride [cytosol] -> chloride [mitochondria] | several | - | - | - Closed in the default model.
MAR13027: Chloride Hydroxide Mitochondrial Transport | hydroxide [cytosol] + chloride [mitochondria] -> chloride [cytosol] + hydroxide [mitochondria] | several | - | - | - Closed in the default model.
MAR08747 | 2 hydroxide [mitochondria] + thiamin-PP [cytosol] -> 2 hydroxide [cytosol] + thiamin-PP [mitochondria] | several | - | - | - Closed in the default model.
MAR06533 | 2 chloride [extracellular] + hydroxide [cytosol] -> 2 chloride [cytosol] + hydroxide [extracellular] | several | - | SLC26A6 | -
MAR07682 | 5-formyl-THF [cytosol] + hydroxide [extracellular] -> 5-formyl-THF [extracellular] + hydroxide [cytosol] | several | - | SLC19A1 | 9602167 Closed in the default model.
MAR00050: 5-Formyltetrahydrofolate Transport via Anion Exchange | 5-formyl-THF [extracellular] + H2O [cytosol] <-> 5-formyl-THF [cytosol] + H2O [extracellular] | several | - | SLC19A1 | 11375437, 14770311
MAR07686 | hydroxide [cytosol] + thiamin-P [extracellular] -> hydroxide [extracellular] + thiamin-P [cytosol] | several | - | SLC19A1 | 9602167 Closed in the default model.
MAR07683 | 5-methyl-THF [cytosol] + hydroxide [extracellular] -> 5-methyl-THF [extracellular] + hydroxide [cytosol] | several | - | SLC19A1 | 9602167 Closed in the default model.
MAR03916 | 5-methyl-THF [cytosol] <-> 5-methyl-THF [extracellular] | several | - | FOLR1 or FOLR3 | -
MAR00053: 5-Methyltetrahydrofolate Transport via Anion Exchange | 5-methyl-THF [extracellular] + H2O [cytosol] -> 5-methyl-THF [cytosol] + H2O [extracellular] | several | - | SLC19A1 | 11375437, 14770311 Closed in the default model.
MAR08745 | hydroxide [cytosol] + thiamin-P [mitochondria] -> hydroxide [mitochondria] + thiamin-P [cytosol] | several | - | - | - Closed in the default model.
MAR01782: Thiamine Monophosphate Transport in via Anion Antiport | H2O [cytosol] + thiamin-P [extracellular] <-> H2O [extracellular] + thiamin-P [cytosol] | several | - | SLC19A1 | 10542220, 14770311
MAR01788: Thiamine Monophosphate Transport, Mitochondrial | H2O [mitochondria] + thiamin-P [cytosol] <-> H2O [cytosol] + thiamin-P [mitochondria] | several | - | - | 12014993, 9755848
MAR11647: Hydroxyprogesterone Transport, Antiport | 20alpha-hydroxy-4-pregnen-3-one [extracellular] + hydroxide [cytosol] <-> 20alpha-hydroxy-4-pregnen-3-one [cytosol] + hydroxide [extracellular] | several | - | SLC19A1 | 17687501
MAR07977 | 20alpha-hydroxy-4-pregnen-3-one [cytosol] -> 20alpha-hydroxy-4-pregnen-3-one [extracellular] | several | - | - | - Closed in the default model.
MAR11573: Hydroxyprogesterone Transport, Active | 20alpha-hydroxy-4-pregnen-3-one [extracellular] + ATP [cytosol] + H2O [cytosol] + Na+ [extracellular] -> 20alpha-hydroxy-4-pregnen-3-one [cytosol] + ADP [cytosol] + H+ [cytosol] + Na+ [cytosol] + Pi [cytosol] | several | - | - | 14980004 Closed in the default model.
MAR07684 | folate [cytosol] + hydroxide [extracellular] -> folate [extracellular] + hydroxide [cytosol] | several | - | SLC19A1 | 9602167 Closed in the default model.
MAR05007 | folate [extracellular] -> folate [cytosol] | several | - | FOLR1 or FOLR3 or FOLR2 | 14739191, 14977409, 14998787, 16109384, 16171773, 16750224 Closed in the default model.
MAR05006 | folate [cytosol] -> folate [mitochondria] | several | - | - | 14739191, 14977409, 14998787, 16109384, 16171773, 16750224
MAR09882: Folate Transport by ABCa11 | ATP [cytosol] + folate [cytosol] + H2O [cytosol] -> ADP [cytosol] + folate [extracellular] + H+ [cytosol] + Pi [cytosol] | several | - | ABCB4 or ABCC2 or ABCC1 or ABCC5 or ABCG2 or ABCC11 or ABCC4 | -
MAR01047: Folate Transport via Anion Antiport | folate [extracellular] + H2O [cytosol] -> folate [cytosol] + H2O [extracellular] | several | 3.1.3.11 | SLC19A1 | 11375437, 14770311 Closed in the default model.
MAR06893: Transport of Folate | folate [extracellular] + H+ [extracellular] -> folate [cytosol] + H+ [cytosol] | several | - | SLC46A1 | 19762432 Closed in the default model.
MAR09883: Folate Transport by Oat1 | AKG [cytosol] + folate [extracellular] + Na+ [extracellular] -> AKG [extracellular] + folate [cytosol] + Na+ [cytosol] | several | - | SLC22A6 | - Closed in the default model.
MAR11734: Transport of Glutarate, Extracellular, Antiport | AKG [extracellular] + Glutarate [cytosol] -> AKG [cytosol] + Glutarate [extracellular] | several | - | SLC22A8 | - Closed in the default model.